Styrene degradation - Colwellia sp. MT41
KEGG pathway com00643
Organism: Colwellia sp. MT41 (Prokaryotes > Bacteria > other Gammaproteobacteria > Colwellia)
Derived from the reference map by orthology, which does not show that the pathway is active here.
Class: Metabolism > Xenobiotics biodegradation and metabolism

Reactions:
4-Maleylacetoacetate <=> 4-Fumarylacetoacetate (R03181, EC 5.2.1.2). Catalysed by maleylacetoacetate isomerase: CMT41_13045.
4-Fumarylacetoacetate => Fumarate + Acetoacetate. Acetoacetate + Fumarate <=> 4-Fumarylacetoacetate + H2O (R01364, EC 3.7.1.2). Catalysed by fumarylacetoacetate (FAA) hydrolase: CMT41_13050.
